One subsystem of SRR9274838.asm1 (Gibbons-Lab/2021_microbiome_course_data), a genome-scale metabolic model of an organism or community that the file does not name: 6 reactions and 2 genes.
The model file names no subsystems; reactions are grouped by the subsystem or pathway that their identifiers have in BiGG, VMH, KEGG or MetaCyc, so a group may be only a fragment of its pathway.

- Betaine aldehyde + H2O + NADP+ => Glycine betaine + 2 H+ + NADPH in the cytosol. Betaine-aldehyde dehydrogenase (EC 1.2.1.8), encoded by k141_150_115. Rhea 30067, 30068; KEGG R02566; MetaNetX MNXR96238.
- Choline sulfate + H2O => Choline + H+ + Sulfate in the cytosol. CHOLINE-SULFATASE-RXN (EC 3.1.6.6), encoded by k141_150_99. Rhea 20820, 20821; KEGG R01028; MetaNetX MNXR96704.
- L-Carnitine + NAD+ => 3 dehydrocarnitine + H+ + NADH in the cytosol. Carnitine 3 dehydrogenase, no gene assigned.
- 3 dehydrocarnitine + Succinyl-CoA => 3 dehydrocarnitine coenzyme A + Succinate in the cytosol. 3 oxoacid CoA transferase  Succinyl CoA dehydrocarnitine, no gene assigned.
- CoA + 3 dehydrocarnitine coenzyme A <=> Acetyl-CoA + Glycine betaine coenzyme A in the cytosol. Glycine betaine CoA C acetyltransferase, no gene assigned.
- Glycine betaine coenzyme A + H2O => CoA + Glycine betaine + H+ in the cytosol. Glycine betaine CoA thioesterase, no gene assigned.

Subsystem: Alternate Carbon and Nitrogen source, Amines and Polyamines Metabolism